Biosynthesis of unsaturated fatty acids - Francisella tularensis subsp. tularensis FSC198
KEGG pathway ftf01040
Organism: Francisella tularensis subsp. tularensis FSC198 (Prokaryotes > Bacteria > other Gammaproteobacteria > Francisella)
Projected from a reference pathway through KEGG orthologs, so not all of it need apply to this organism.
Class: Metabolism > Lipid metabolism

[Reactions]
* Stearoyl-CoA => Oleoyl-CoA. Stearoyl-CoA + 2 Ferrocytochrome b5 + Oxygen + 2 H+ <=> Oleoyl-CoA + 2 Ferricytochrome b5 + 2 H2O (R02222, EC 1.14.19.1). Catalysed by stearoyl-CoA desaturase (Delta-9 desaturase): ole1 (FTF1552), FTF0148.
* Palmitoyl-CoA => Palmitoleoyl-CoA. Palmitoyl-CoA + 2 Ferrocytochrome b5 + Oxygen + 2 H+ <=> Palmitoleoyl-CoA + 2 Ferricytochrome b5 + 2 H2O (R12173, EC 1.14.19.1). Catalysed by stearoyl-CoA desaturase (Delta-9 desaturase): ole1, FTF0148.
